AGORA2 Streptococcus pneumoniae GA43265: Pyruvate metabolism
Organism: Streptococcus pneumoniae GA43265
15 reactions and 17 genes.

1. acetaldehyde dehydrogenase (acetylating) (ACALD), EC 1.2.1.10
   Acetaldehyde + CoA + NAD+ <-> Acetyl-CoA + H+ + NADH  (cytosol)
   MetaNetX MNXR353

2. Acetyl-CoA:carbon-dioxide ligase (ADP-forming) (ACCOACL), EC 6.4.1.2
   Acetyl-CoA + Carboxybiotin-carboxyl-carrier protein -> Holocarboxylase (biotin covalent bound to Lys residue of apoC) + Malonyl-CoA  (cytosol)
   Genes: SPAR77_RS05445 and SPAR77_RS05450
   MetaNetX MNXR48676

3. phosphotransacetylase (PTAr), EC 2.3.1.8
   Acetyl-CoA + phosphate <-> Acetyl phosphate + CoA  (cytosol)
   Genes: SPAR77_RS08495
   MetaNetX MNXR4502

4. acetate kinase (ACKr), EC 2.7.2.1
   Acetate + ATP <-> Acetyl phosphate + ADP  (cytosol)
   Genes: SPAR77_RS12990
   MetaNetX MNXR390

5. alcohol dehydrogenase (glycerol) (ALCD19), EC 1.1.1.1
   D-Glyceraldehyde + H+ + NADH <-> Glycerol + NAD+  (cytosol)
   Genes: SPAR77_RS04720 or SPAR77_RS11910
   MetaNetX MNXR68334

6. Lactaldehyde Dehydrogenase (LCADi), EC 1.2.1.22
   H2O + (S)-lactaldehyde + NAD+ -> 2 H+ + L-lactate + NADH  (cytosol)
   Genes: SPAR77_RS13650
   Rhea 14280; KEGG R01446; MetaNetX MNXR101018

7. L-Lactate dehydrogenase, irreversible (L_LACD)
   2 Ferricytochrome c + L-lactate -> 2 Ferrocytochrome C + 2 H+ + Pyruvate  (cytosol)
   Genes: SPAR77_RS08935

8. pyruvate formate lyase (PFL), EC 2.3.1.54
   CoA + Pyruvate -> Acetyl-CoA + Formate  (cytosol)
   Genes: (SPAR77_RS05600 or SPAR77_RS04560) or (SPAR77_RS04530 or SPAR77_RS12595)
   MetaNetX MNXR4175

9. pyruvate oxidase (PYROX), EC 1.2.3.3
   H+ + O2 + phosphate + Pyruvate -> Acetyl phosphate + CO2 + Hydrogen peroxide  (cytosol)
   Genes: SPAR77_RS06725
   MetaNetX MNXR4372

10. L-Lactate dehydrogenase (ubiquinone) (L_LACD2), EC 1.1.2.3
   L-lactate + Ubiquinone-8 -> Pyruvate + Ubiquinol-8  (cytosol)
   Genes: SPAR77_RS08935
   MetaNetX MNXR55668

11. L-Lactate dehydrogenase (menaquinone) (L_LACD3), EC 1.1.2.3
   L-lactate + Menaquinone 8 -> Menaquinol 8 + Pyruvate  (cytosol)
   Genes: SPAR77_RS08935
   MetaNetX MNXR69304

12. phosphoenolpyruvate carboxylase, reversible (PPCr), EC 4.1.1.31
   H+ + Oxaloacetate + phosphate <-> CO2 + H2O + Phosphoenolpyruvate  (cytosol)
   Genes: SPAR77_RS08350
   MetaNetX MNXR4381

13. Dihydroxyacetone phosphotransferase (DHAPT), EC 2.7.1.121
   glycerone + Phosphoenolpyruvate -> Dihydroxyacetone phosphate + Pyruvate  (cytosol)
   Genes: SPAR77_RS08750 or SPAR77_RS08750
   MetaNetX MNXR1539

14. Hydroxyacylglutathione Hydrolase (GLYOX), EC 3.1.2.6
   H2O + (R)-S-lactoylglutathionate(1-) -> Reduced glutathione + H+ + D-lactate  (cytosol)
   Genes: SPAR77_RS10825
   Rhea 25248; KEGG R01736; MetaNetX MNXR100353

15. Lactoylglutathione Lyase (LGTHL), EC 4.4.1.5
   Reduced glutathione + methylglyoxal -> (R)-S-lactoylglutathionate(1-)  (cytosol)
   Genes: SPAR77_RS07855
   Rhea 19072; KEGG R02530; MetaNetX MNXR100355

Genes: SPAR77_RS05445, SPAR77_RS05450, SPAR77_RS12990, SPAR77_RS04720, SPAR77_RS11910, SPAR77_RS08750, SPAR77_RS10825, SPAR77_RS13650, SPAR77_RS07855, SPAR77_RS08935, SPAR77_RS05600, SPAR77_RS04560, SPAR77_RS04530, SPAR77_RS12595, SPAR77_RS08350, SPAR77_RS08495, SPAR77_RS06725